A KEGG organism pathway
Organism: Salmonella enterica subsp. enterica serovar Heidelberg CFSAN002069 (Prokaryotes > Bacteria > Enterobacteria > Salmonella)
Derived from the reference map by orthology, which does not show that the pathway is active here.
Only part of this genome's gene assignments is listed here.

Reaction sequence 1
1. Pyruvate => (S)-2-Acetolactate. (S)-2-Acetolactate + CO2 <=> 2 Pyruvate (R00226, EC 2.2.1.6). Catalysed by acetolactate synthase I/II/III large subunit: CFSAN002069_08650, CFSAN002069_12530, CFSAN002069_13050; acetolactate synthase I/III small subunit: ilvH (CFSAN002069_08645), CFSAN002069_13055; acetolactate synthase II small subunit: ilvM (CFSAN002069_12525).
2. (S)-2-Acetolactate <=> 3-Hydroxy-3-methyl-2-oxobutanoic acid (R05071, EC 1.1.1.86). Catalysed by ketol-acid reductoisomerase: CFSAN002069_12490.
3. 3-Hydroxy-3-methyl-2-oxobutanoic acid => (R)-2,3-Dihydroxy-3-methylbutanoate. (R)-2,3-Dihydroxy-3-methylbutanoate + NADP+ <=> 3-Hydroxy-3-methyl-2-oxobutanoic acid + NADPH + H+ (R04440, EC 1.1.1.86). Catalysed by ketol-acid reductoisomerase: CFSAN002069_12490.
  Alternative to steps 2-3: (S)-2-Acetolactate => (R)-2,3-Dihydroxy-3-methylbutanoate. (R)-2,3-Dihydroxy-3-methylbutanoate + NADP+ <=> (S)-2-Acetolactate + NADPH + H+ (R04439, EC 1.1.1.86). Catalysed by ketol-acid reductoisomerase: CFSAN002069_12490.
4. (R)-2,3-Dihydroxy-3-methylbutanoate => 3-Methyl-2-oxobutanoic acid. (R)-2,3-Dihydroxy-3-methylbutanoate <=> 3-Methyl-2-oxobutanoic acid + H2O (R04441, EC 4.2.1.9). Catalysed by dihydroxy-acid dehydratase: CFSAN002069_12515, CFSAN002069_14525.
5. 3-Methyl-2-oxobutanoic acid <=> L-Valine. L-Valine + 2-Oxoglutarate <=> 3-Methyl-2-oxobutanoic acid + L-Glutamate (R01214, EC 2.6.1.42). Catalysed by branched-chain amino acid aminotransferase: CFSAN002069_12520.
6. New starting compound: 2-Oxobutanoate => (S)-2-Aceto-2-hydroxybutanoate. Pyruvate + 2-Oxobutanoate <=> (S)-2-Aceto-2-hydroxybutanoate + CO2 (R08648, EC 2.2.1.6). Catalysed by acetolactate synthase I/II/III large subunit: CFSAN002069_08650, CFSAN002069_12530, CFSAN002069_13050; acetolactate synthase I/III small subunit: ilvH, CFSAN002069_13055; acetolactate synthase II small subunit: ilvM.
7. (S)-2-Aceto-2-hydroxybutanoate <=> (R)-3-Hydroxy-3-methyl-2-oxopentanoate (R05069, EC 1.1.1.86). Catalysed by ketol-acid reductoisomerase: CFSAN002069_12490.
8. (R)-3-Hydroxy-3-methyl-2-oxopentanoate => (R)-2,3-Dihydroxy-3-methylpentanoate. (R)-2,3-Dihydroxy-3-methylpentanoate + NADP+ <=> (R)-3-Hydroxy-3-methyl-2-oxopentanoate + NADPH + H+ (R05068, EC 1.1.1.86). Catalysed by ketol-acid reductoisomerase: CFSAN002069_12490.
9. (R)-2,3-Dihydroxy-3-methylpentanoate => (S)-3-Methyl-2-oxopentanoic acid. (R)-2,3-Dihydroxy-3-methylpentanoate <=> (S)-3-Methyl-2-oxopentanoic acid + H2O (R05070, EC 4.2.1.9). Catalysed by dihydroxy-acid dehydratase: CFSAN002069_12515, CFSAN002069_14525.
10. (S)-3-Methyl-2-oxopentanoic acid <=> L-Isoleucine. L-Isoleucine + 2-Oxoglutarate <=> (S)-3-Methyl-2-oxopentanoic acid + L-Glutamate (R02199, EC 2.6.1.42). Catalysed by branched-chain amino acid aminotransferase: CFSAN002069_12520.

Reaction sequence 2
1. L-Aspartate => 4-Phospho-L-aspartate. ATP + L-Aspartate <=> ADP + 4-Phospho-L-aspartate (R00480, EC 2.7.2.4). Catalysed by aspartate kinase: CFSAN002069_11000; bifunctional aspartokinase / homoserine dehydrogenase 1: thrA (CFSAN002069_09200); bifunctional aspartokinase / homoserine dehydrogenase 2: metL (CFSAN002069_11555).
2. 4-Phospho-L-aspartate => L-Aspartate 4-semialdehyde. L-Aspartate 4-semialdehyde + Orthophosphate + NADP+ <=> 4-Phospho-L-aspartate + NADPH + H+ (R02291, EC 1.2.1.11). Catalysed by aspartate-semialdehyde dehydrogenase: CFSAN002069_14485.
3. L-Aspartate 4-semialdehyde => (2S,4S)-4-Hydroxy-2,3,4,5-tetrahydrodipicolinate. L-Aspartate 4-semialdehyde + Pyruvate <=> (2S,4S)-4-Hydroxy-2,3,4,5-tetrahydrodipicolinate + H2O (R10147, EC 4.3.3.7). Catalysed by 4-hydroxy-tetrahydrodipicolinate synthase: CFSAN002069_19315.
4. (2S,4S)-4-Hydroxy-2,3,4,5-tetrahydrodipicolinate => 2,3,4,5-Tetrahydrodipicolinate. 2,3,4,5-Tetrahydrodipicolinate + NAD+ + H2O <=> (2S,4S)-4-Hydroxy-2,3,4,5-tetrahydrodipicolinate + NADH + H+ (R04198, EC 1.17.1.8). Catalysed by 4-hydroxy-tetrahydrodipicolinate reductase: CFSAN002069_08905. Alternatively: 2,3,4,5-Tetrahydrodipicolinate + NADP+ + H2O <=> (2S,4S)-4-Hydroxy-2,3,4,5-tetrahydrodipicolinate + NADPH + H+ (R04199, EC 1.17.1.8). Catalysed by 4-hydroxy-tetrahydrodipicolinate reductase: CFSAN002069_08905.
5. 2,3,4,5-Tetrahydrodipicolinate => N-Succinyl-2-L-amino-6-oxoheptanedioate. Succinyl-CoA + 2,3,4,5-Tetrahydrodipicolinate + H2O <=> CoA + N-Succinyl-2-L-amino-6-oxoheptanedioate (R04365, EC 2.3.1.117). Catalysed by 2,3,4,5-tetrahydropyridine-2,6-dicarboxylate N-succinyltransferase: dapD (CFSAN002069_08080).
6. N-Succinyl-2-L-amino-6-oxoheptanedioate => N-Succinyl-LL-2,6-diaminoheptanedioate. N-Succinyl-LL-2,6-diaminoheptanedioate + 2-Oxoglutarate <=> N-Succinyl-2-L-amino-6-oxoheptanedioate + L-Glutamate (R04475, EC 2.6.1.17). Catalysed by acetylornithine/N-succinyldiaminopimelate aminotransferase: argD (CFSAN002069_14830).
7. N-Succinyl-LL-2,6-diaminoheptanedioate => LL-2,6-Diaminoheptanedioate. N-Succinyl-LL-2,6-diaminoheptanedioate + H2O <=> Succinate + LL-2,6-Diaminoheptanedioate (R02734, EC 3.5.1.18). Catalysed by succinyl-diaminopimelate desuccinylase: CFSAN002069_19345.
8. LL-2,6-Diaminoheptanedioate <=> meso-2,6-Diaminoheptanedioate (R02735, EC 5.1.1.7). Catalysed by diaminopimelate epimerase: dapF (CFSAN002069_12325).
9. meso-2,6-Diaminoheptanedioate => L-Lysine. meso-2,6-Diaminoheptanedioate <=> L-Lysine + CO2 (R00451, EC 4.1.1.20). Catalysed by diaminopimelate decarboxylase: CFSAN002069_17150.

Reaction sequence 3 (genes listed for only part of it)
1. L-Aspartate => 4-Phospho-L-aspartate. Reaction R00480 (CFSAN002069_11000, thrA, metL), as in step 1 of reaction sequence 2.
2. 4-Phospho-L-aspartate => L-Aspartate 4-semialdehyde. Reaction R02291 (CFSAN002069_14485), as in step 2 of reaction sequence 2.
3. L-Aspartate 4-semialdehyde => L-Homoserine. L-Homoserine + NAD+ <=> L-Aspartate 4-semialdehyde + NADH + H+ (R01773, EC 1.1.1.3). Catalysed by bifunctional aspartokinase / homoserine dehydrogenase 1: thrA; bifunctional aspartokinase / homoserine dehydrogenase 2: metL. Alternatively: L-Homoserine + NADP+ <=> L-Aspartate 4-semialdehyde + NADPH + H+ (R01775, EC 1.1.1.3). Catalysed by bifunctional aspartokinase / homoserine dehydrogenase 1: thrA; bifunctional aspartokinase / homoserine dehydrogenase 2: metL.
4. L-Homoserine => O-Succinyl-L-homoserine. Succinyl-CoA + L-Homoserine <=> CoA + O-Succinyl-L-homoserine (R01777, EC 2.3.1.46). Catalysed by homoserine O-succinyltransferase/O-acetyltransferase: CFSAN002069_11205.
5. O-Succinyl-L-homoserine => L-Cystathionine. O-Succinyl-L-homoserine + L-Cysteine <=> L-Cystathionine + Succinate (R03260, EC 2.5.1.48). Catalysed by cystathionine gamma-synthase: CFSAN002069_11560.
6. From the product of step 3: L-Homoserine => O-Phospho-L-homoserine. ATP + L-Homoserine <=> ADP + O-Phospho-L-homoserine (R01771, EC 2.7.1.39). Catalysed by homoserine kinase: CFSAN002069_09195.
7. O-Phospho-L-homoserine => L-Cystathionine. Reaction R13363.
8. L-Cystathionine => L-Homocysteine. L-Cystathionine + H2O <=> L-Homocysteine + Ammonia + Pyruvate (R01286, EC 4.4.1.13). Catalysed by cysteine-S-conjugate beta-lyase: CFSAN002069_16340; cysteine-S-conjugate beta-lyase: CFSAN002069_01185.
9. L-Homocysteine => L-Methionine. 5-Methyltetrahydrofolate + L-Homocysteine <=> Tetrahydrofolate + L-Methionine (R00946, EC 2.1.1.13). Catalysed by 5-methyltetrahydrofolate--homocysteine methyltransferase: metH (CFSAN002069_11170). Alternatively: 5-Methyltetrahydropteroyltri-L-glutamate + L-Homocysteine <=> Tetrahydropteroyltri-L-glutamate + L-Methionine (R04405, EC 2.1.1.14). Catalysed by 5-methyltetrahydropteroyltriglutamate--homocysteine methyltransferase: CFSAN002069_12235.

Reaction sequence 4
1. 5-Phospho-alpha-D-ribose 1-diphosphate => 1-(5-Phospho-D-ribosyl)-ATP. 1-(5-Phospho-D-ribosyl)-ATP + Diphosphate <=> ATP + 5-Phospho-alpha-D-ribose 1-diphosphate (R01071, EC 2.4.2.17). Catalysed by ATP phosphoribosyltransferase: hisG (CFSAN002069_21465).
2. 1-(5-Phospho-D-ribosyl)-ATP => Phosphoribosyl-AMP. 1-(5-Phospho-D-ribosyl)-ATP + H2O <=> Phosphoribosyl-AMP + Diphosphate (R04035, EC 3.6.1.31). Catalysed by phosphoribosyl-AMP cyclohydrolase / phosphoribosyl-ATP pyrophosphohydrolase: CFSAN002069_21430.
3. Phosphoribosyl-AMP => 5-(5-Phospho-D-ribosylaminoformimino)-1-(5-phosphoribosyl)-imidazole-4-carboxamide. Phosphoribosyl-AMP + H2O <=> 5-(5-Phospho-D-ribosylaminoformimino)-1-(5-phosphoribosyl)-imidazole-4-carboxamide (R04037, EC 3.5.4.19). Catalysed by phosphoribosyl-AMP cyclohydrolase / phosphoribosyl-ATP pyrophosphohydrolase: CFSAN002069_21430.
4. 5-(5-Phospho-D-ribosylaminoformimino)-1-(5-phosphoribosyl)-imidazole-4-carboxamide <=> N-(5'-Phospho-D-1'-ribulosylformimino)-5-amino-1-(5''-phospho-D-ribosyl)-4-imidazolecarboxamide (R04640, EC 5.3.1.16). Catalysed by phosphoribosylformimino-5-aminoimidazole carboxamide ribotide isomerase: CFSAN002069_21440.
5. N-(5'-Phospho-D-1'-ribulosylformimino)-5-amino-1-(5''-phospho-D-ribosyl)-4-imidazolecarboxamide => D-erythro-1-(Imidazol-4-yl)glycerol 3-phosphate. N-(5'-Phospho-D-1'-ribulosylformimino)-5-amino-1-(5''-phospho-D-ribosyl)-4-imidazolecarboxamide + L-Glutamine <=> D-erythro-1-(Imidazol-4-yl)glycerol 3-phosphate + 1-(5'-Phosphoribosyl)-5-amino-4-imidazolecarboxamide + L-Glutamate (R04558, EC 4.3.2.10). Catalysed by imidazole glycerol-phosphate synthase subunit HisF: CFSAN002069_21435; imidazole glycerol-phosphate synthase subunit HisH: hisH (CFSAN002069_21445).
6. D-erythro-1-(Imidazol-4-yl)glycerol 3-phosphate => 3-(Imidazol-4-yl)-2-oxopropyl phosphate. D-erythro-1-(Imidazol-4-yl)glycerol 3-phosphate <=> 3-(Imidazol-4-yl)-2-oxopropyl phosphate + H2O (R03457, EC 4.2.1.19). Catalysed by imidazoleglycerol-phosphate dehydratase / histidinol-phosphatase: CFSAN002069_21450.
7. 3-(Imidazol-4-yl)-2-oxopropyl phosphate => L-Histidinol phosphate. L-Histidinol phosphate + 2-Oxoglutarate <=> 3-(Imidazol-4-yl)-2-oxopropyl phosphate + L-Glutamate (R03243, EC 2.6.1.9). Catalysed by histidinol-phosphate aminotransferase: CFSAN002069_21455.
8. L-Histidinol phosphate => L-Histidinol. L-Histidinol phosphate + H2O <=> L-Histidinol + Orthophosphate (R03013, EC 3.1.3.15). Catalysed by imidazoleglycerol-phosphate dehydratase / histidinol-phosphatase: CFSAN002069_21450.
9. L-Histidinol => L-Histidinal. L-Histidinol + NAD+ <=> L-Histidinal + NADH + H+ (R03012, EC 1.1.1.23). Catalysed by histidinol dehydrogenase: hisD (CFSAN002069_21460).
10. L-Histidinal => L-Histidine. L-Histidinal + H2O + NAD+ <=> L-Histidine + NADH + H+ (R01163, EC 1.1.1.23). Catalysed by histidinol dehydrogenase: hisD.

Reaction sequence 5
1. Phosphoenolpyruvate + D-Erythrose 4-phosphate => 2-Dehydro-3-deoxy-D-arabino-heptonate 7-phosphate. Phosphoenolpyruvate + D-Erythrose 4-phosphate + H2O <=> 2-Dehydro-3-deoxy-D-arabino-heptonate 7-phosphate + Orthophosphate (R01826, EC 2.5.1.54). Catalysed by 3-deoxy-7-phosphoheptulonate synthase: CFSAN002069_02275, CFSAN002069_05040, CFSAN002069_18695.
2. 2-Dehydro-3-deoxy-D-arabino-heptonate 7-phosphate => 3-Dehydroquinate. 2-Dehydro-3-deoxy-D-arabino-heptonate 7-phosphate <=> 3-Dehydroquinate + Orthophosphate (R03083, EC 4.2.3.4). Catalysed by 3-dehydroquinate synthase: aroB (CFSAN002069_14745).
3. 3-Dehydroquinate => 3-Dehydroshikimate. 3-Dehydroquinate <=> 3-Dehydroshikimate + H2O (R03084, EC 4.2.1.10). Catalysed by 3-dehydroquinate dehydratase I: CFSAN002069_02215.
4. 3-Dehydroshikimate => Shikimate. Shikimate + NADP+ <=> 3-Dehydroshikimate + NADPH + H+ (R02413, EC 1.1.1.25). Catalysed by shikimate dehydrogenase: CFSAN002069_12735, CFSAN002069_15155.
5. Shikimate => Shikimate 3-phosphate. ATP + Shikimate <=> ADP + Shikimate 3-phosphate (R02412, EC 2.7.1.71). Catalysed by shikimate kinase: aroL (CFSAN002069_06900), aroK (CFSAN002069_14740).
6. Shikimate 3-phosphate => 5-O-(1-Carboxyvinyl)-3-phosphoshikimate. Phosphoenolpyruvate + Shikimate 3-phosphate <=> Orthophosphate + 5-O-(1-Carboxyvinyl)-3-phosphoshikimate (R03460, EC 2.5.1.19). Catalysed by 3-phosphoshikimate 1-carboxyvinyltransferase: CFSAN002069_04155.
7. 5-O-(1-Carboxyvinyl)-3-phosphoshikimate => Chorismate. 5-O-(1-Carboxyvinyl)-3-phosphoshikimate <=> Chorismate + Orthophosphate (R01714, EC 4.2.3.5). Catalysed by chorismate synthase: CFSAN002069_19925.

Reaction sequence 6
1. Chorismate => Anthranilate. Chorismate + Ammonia <=> Anthranilate + Pyruvate + H2O (R00985, EC 4.1.3.27). Catalysed by anthranilate synthase component I: CFSAN002069_00335; anthranilate synthase/phosphoribosyltransferase: CFSAN002069_00330. Alternatively: Chorismate + L-Glutamine <=> Anthranilate + Pyruvate + L-Glutamate (R00986, EC 4.1.3.27). Catalysed by anthranilate synthase component I: CFSAN002069_00335; anthranilate synthase/phosphoribosyltransferase: CFSAN002069_00330.
2. Anthranilate => N-(5-Phospho-D-ribosyl)anthranilate. N-(5-Phospho-D-ribosyl)anthranilate + Diphosphate <=> Anthranilate + 5-Phospho-alpha-D-ribose 1-diphosphate (R01073, EC 2.4.2.18). Catalysed by anthranilate synthase/phosphoribosyltransferase: CFSAN002069_00330.
3. N-(5-Phospho-D-ribosyl)anthranilate <=> 1-(2-Carboxyphenylamino)-1-deoxy-D-ribulose 5-phosphate (R03509, EC 5.3.1.24). Catalysed by indole-3-glycerol phosphate synthase / phosphoribosylanthranilate isomerase: CFSAN002069_00325.
4. 1-(2-Carboxyphenylamino)-1-deoxy-D-ribulose 5-phosphate => Indoleglycerol phosphate. 1-(2-Carboxyphenylamino)-1-deoxy-D-ribulose 5-phosphate <=> Indoleglycerol phosphate + CO2 + H2O (R03508, EC 4.1.1.48). Catalysed by indole-3-glycerol phosphate synthase / phosphoribosylanthranilate isomerase: CFSAN002069_00325.
5. Indoleglycerol phosphate => L-Tryptophan. L-Serine + Indoleglycerol phosphate <=> L-Tryptophan + D-Glyceraldehyde 3-phosphate + H2O (R02722, EC 4.2.1.20). Catalysed by tryptophan synthase alpha chain: CFSAN002069_00315; tryptophan synthase beta chain: CFSAN002069_00320.

Reaction sequence 7
1. Glycerone phosphate <=> D-Glyceraldehyde 3-phosphate. D-Glyceraldehyde 3-phosphate <=> Glycerone phosphate (R01015, EC 5.3.1.1). Catalysed by triosephosphate isomerase (TIM): CFSAN002069_11665.
2. D-Glyceraldehyde 3-phosphate <=> 3-Phospho-D-glyceroyl phosphate. D-Glyceraldehyde 3-phosphate + Orthophosphate + NAD+ <=> 3-Phospho-D-glyceroyl phosphate + NADH + H+ (R01061, EC 1.2.1.12). Catalysed by glyceraldehyde 3-phosphate dehydrogenase (phosphorylating): CFSAN002069_02555.
3. 3-Phospho-D-glyceroyl phosphate <=> 3-Phospho-D-glycerate. ATP + 3-Phospho-D-glycerate <=> ADP + 3-Phospho-D-glyceroyl phosphate (R01512, EC 2.7.2.3). Catalysed by phosphoglycerate kinase: CFSAN002069_16810.
4. 3-Phospho-D-glycerate <=> 2-Phospho-D-glycerate. 2-Phospho-D-glycerate <=> 3-Phospho-D-glycerate (R01518, EC 5.4.2.11, 5.4.2.12). Catalysed by 2,3-bisphosphoglycerate-dependent phosphoglycerate mutase: gpmA (CFSAN002069_04980); 2,3-bisphosphoglycerate-independent phosphoglycerate mutase: CFSAN002069_13520; 2,3-bisphosphoglycerate-dependent phosphoglycerate mutase: CFSAN002069_09275.
5. 2-Phospho-D-glycerate <=> Phosphoenolpyruvate. 2-Phospho-D-glycerate <=> Phosphoenolpyruvate + H2O (R00658, EC 4.2.1.11). Catalysed by enolase 1/2/3: eno (CFSAN002069_17510).
6. Phosphoenolpyruvate => Pyruvate. ATP + Pyruvate <=> ADP + Phosphoenolpyruvate (R00200, EC 2.7.1.40). Catalysed by pyruvate kinase: CFSAN002069_02115, CFSAN002069_22385.

Reaction sequence 8
1. L-Glutamate => N-Acetyl-L-glutamate. Acetyl-CoA + L-Glutamate <=> CoA + N-Acetyl-L-glutamate (R00259, EC 2.3.1.1). Catalysed by amino-acid N-acetyltransferase: CFSAN002069_17260.
2. N-Acetyl-L-glutamate => N-Acetyl-L-glutamate 5-phosphate. ATP + N-Acetyl-L-glutamate <=> ADP + N-Acetyl-L-glutamate 5-phosphate (R02649, EC 2.7.2.8). Catalysed by acetylglutamate kinase: CFSAN002069_11480.
3. N-Acetyl-L-glutamate 5-phosphate => N-Acetyl-L-glutamate 5-semialdehyde. N-Acetyl-L-glutamate 5-semialdehyde + Orthophosphate + NADP+ <=> N-Acetyl-L-glutamate 5-phosphate + NADPH + H+ (R03443, EC 1.2.1.38). Catalysed by N-acetyl-gamma-glutamyl-phosphate reductase: CFSAN002069_11485.
4. N-Acetyl-L-glutamate 5-semialdehyde => N-Acetylornithine. N-Acetylornithine + 2-Oxoglutarate <=> N-Acetyl-L-glutamate 5-semialdehyde + L-Glutamate (R02283, EC 2.6.1.11). Catalysed by acetylornithine/N-succinyldiaminopimelate aminotransferase: argD.
5. N-Acetylornithine => L-Ornithine. N-Acetylornithine + H2O <=> Acetate + L-Ornithine (R00669, EC 3.5.1.16). Catalysed by acetylornithine deacetylase: CFSAN002069_11490.

Reaction sequence 9
1. D-Fructose 6-phosphate + D-Glyceraldehyde 3-phosphate <=> D-Erythrose 4-phosphate + D-Xylulose 5-phosphate (R01067, EC 2.2.1.1). Catalysed by transketolase: CFSAN002069_16775, CFSAN002069_19395, CFSAN002069_20150, CFSAN002069_20155.
2. D-Erythrose 4-phosphate + D-Fructose 6-phosphate <=> Sedoheptulose 7-phosphate + D-Glyceraldehyde 3-phosphate. Sedoheptulose 7-phosphate + D-Glyceraldehyde 3-phosphate <=> D-Erythrose 4-phosphate + D-Fructose 6-phosphate (R08575, EC 2.2.1.2). Catalysed by transaldolase: CFSAN002069_09175, CFSAN002069_19400.
3. Sedoheptulose 7-phosphate + D-Glyceraldehyde 3-phosphate <=> D-Ribose 5-phosphate + D-Xylulose 5-phosphate (R01641, EC 2.2.1.1). Catalysed by transketolase: CFSAN002069_16775, CFSAN002069_19395, CFSAN002069_20150, CFSAN002069_20155.
4. D-Xylulose 5-phosphate <=> D-Ribulose 5-phosphate. D-Ribulose 5-phosphate <=> D-Xylulose 5-phosphate (R01529, EC 5.1.3.1). Catalysed by ribulose-phosphate 3-epimerase: CFSAN002069_11670, CFSAN002069_14760, CFSAN002069_17040.
5. D-Ribulose 5-phosphate <=> D-Ribose 5-phosphate. D-Ribose 5-phosphate <=> D-Ribulose 5-phosphate (R01056, EC 5.3.1.6). Catalysed by ribose 5-phosphate isomerase A: CFSAN002069_16840; ribose 5-phosphate isomerase B: CFSAN002069_17015.

Reaction sequence 10
1. D-Ribulose 5-phosphate + Formaldehyde <=> D-arabino-Hex-3-ulose 6-phosphate (R05338, EC 4.1.2.43). Catalysed by 3-hexulose-6-phosphate synthase: CFSAN002069_18505.
2. D-arabino-Hex-3-ulose 6-phosphate <=> D-Fructose 6-phosphate (R05339, EC 5.3.1.27). Catalysed by 6-phospho-3-hexuloisomerase: CFSAN002069_17050, CFSAN002069_18500.
3. D-Fructose 6-phosphate <=> D-Fructose 1,6-bisphosphate. ATP + D-Fructose 6-phosphate <=> ADP + D-Fructose 1,6-bisphosphate (R00756, EC 2.7.1.11). Catalysed by 6-phosphofructokinase 1: CFSAN002069_11760; 6-phosphofructokinase 2: CFSAN002069_02375.
4. D-Fructose 1,6-bisphosphate <=> D-Glyceraldehyde 3-phosphate. D-Fructose 1,6-bisphosphate <=> Glycerone phosphate + D-Glyceraldehyde 3-phosphate (R01068, EC 4.1.2.13). Catalysed by fructose-bisphosphate aldolase, class II: CFSAN002069_16815; fructose-bisphosphate aldolase, class I: CFSAN002069_21125.

Reaction sequence 11
1. 3-Phospho-D-glycerate <=> 3-Phosphonooxypyruvate. 3-Phospho-D-glycerate + NAD+ <=> 3-Phosphonooxypyruvate + NADH + H+ (R01513, EC 1.1.1.95). Catalysed by D-3-phosphoglycerate dehydrogenase / 2-oxoglutarate reductase: CFSAN002069_16845.
2. 3-Phosphonooxypyruvate <=> O-Phospho-L-serine. O-Phospho-L-serine + 2-Oxoglutarate <=> 3-Phosphonooxypyruvate + L-Glutamate (R04173, EC 2.6.1.52). Catalysed by phosphoserine aminotransferase: CFSAN002069_04160.
3. O-Phospho-L-serine => L-Serine. O-Phospho-L-serine + H2O <=> L-Serine + Orthophosphate (R00582, EC 3.1.3.3). Catalysed by phosphoserine phosphatase: serB (CFSAN002069_09310).

Reaction sequence 12
1. Chorismate <=> Prephenate (R01715, EC 5.4.99.5). Catalysed by chorismate mutase: CFSAN002069_02665; chorismate mutase / prephenate dehydratase: pheA (CFSAN002069_18710); chorismate mutase / prephenate dehydrogenase: tyrA (CFSAN002069_18700).
2. Prephenate => Phenylpyruvate. Prephenate <=> Phenylpyruvate + H2O + CO2 (R01373, EC 4.2.1.51). Catalysed by chorismate mutase / prephenate dehydratase: pheA.
3. Phenylpyruvate => L-Phenylalanine. L-Phenylalanine + 2-Oxoglutarate <=> Phenylpyruvate + L-Glutamate (R00694, EC 2.6.1.1, 2.6.1.57, 2.6.1.9). Catalysed by aspartate aminotransferase: CFSAN002069_04060; histidinol-phosphate aminotransferase: CFSAN002069_21455; aromatic-amino-acid transaminase: CFSAN002069_10860.

Reaction sequence 13
1. Chorismate => Prephenate. Reaction R01715 (CFSAN002069_02665, pheA, tyrA), as in step 1 of reaction sequence 12.
2. Prephenate => 3-(4-Hydroxyphenyl)pyruvate. Prephenate + NAD+ <=> 3-(4-Hydroxyphenyl)pyruvate + CO2 + NADH + H+ (R01728, EC 1.3.1.12). Catalysed by chorismate mutase / prephenate dehydrogenase: tyrA.
3. 3-(4-Hydroxyphenyl)pyruvate => L-Tyrosine. L-Tyrosine + 2-Oxoglutarate <=> 3-(4-Hydroxyphenyl)pyruvate + L-Glutamate (R00734, EC 2.6.1.1, 2.6.1.57, 2.6.1.9). Catalysed by aspartate aminotransferase: CFSAN002069_04060; histidinol-phosphate aminotransferase: CFSAN002069_21455; aromatic-amino-acid transaminase: CFSAN002069_10860.

Reaction sequence 14
1. Oxaloacetate + Acetyl-CoA => Citrate. Citrate + CoA <=> Acetyl-CoA + H2O + Oxaloacetate (R00351, EC 2.3.3.1, 2.3.3.5). Catalysed by citrate synthase: gltA (CFSAN002069_05190); 2-methylcitrate synthase: CFSAN002069_07005.
2. Citrate => Isocitrate. Citrate <=> cis-Aconitate + H2O (R01325, EC 4.2.1.3). Catalysed by aconitate hydratase: CFSAN002069_00395; aconitate hydratase 2 / 2-methylisocitrate dehydratase: CFSAN002069_08425. Then: Isocitrate <=> cis-Aconitate + H2O (R01900, EC 4.2.1.3). Catalysed by aconitate hydratase: CFSAN002069_00395; aconitate hydratase 2 / 2-methylisocitrate dehydratase: CFSAN002069_08425. Alternatively: Citrate <=> Isocitrate (R01324, EC 4.2.1.3). Catalysed by aconitate hydratase: CFSAN002069_00395; aconitate hydratase 2 / 2-methylisocitrate dehydratase: CFSAN002069_08425.
3. Isocitrate => 2-Oxoglutarate. Isocitrate + NADP+ <=> Oxalosuccinate + NADPH + H+ (R01899, EC 1.1.1.42). Catalysed by isocitrate dehydrogenase: CFSAN002069_02820. Then: Oxalosuccinate <=> 2-Oxoglutarate + CO2 (R00268, EC 1.1.1.42). Catalysed by isocitrate dehydrogenase: CFSAN002069_02820. Alternatively: Isocitrate + NADP+ <=> 2-Oxoglutarate + CO2 + NADPH + H+ (R00267, EC 1.1.1.42). Catalysed by isocitrate dehydrogenase: CFSAN002069_02820.

Reaction sequence 15
1. L-Glutamate => L-Glutamyl 5-phosphate. ATP + L-Glutamate <=> ADP + L-Glutamyl 5-phosphate (R00239, EC 2.7.2.11). Catalysed by glutamate 5-kinase: CFSAN002069_07535.
2. L-Glutamyl 5-phosphate => L-Glutamate 5-semialdehyde. L-Glutamate 5-semialdehyde + Orthophosphate + NADP+ <=> L-Glutamyl 5-phosphate + NADPH + H+ (R03313, EC 1.2.1.41). Catalysed by glutamate-5-semialdehyde dehydrogenase: CFSAN002069_07530.
3. L-Glutamate 5-semialdehyde => (S)-1-Pyrroline-5-carboxylate. L-Glutamate 5-semialdehyde <=> (S)-1-Pyrroline-5-carboxylate + H2O (R03314). Non-enzymatic.
4. (S)-1-Pyrroline-5-carboxylate => L-Proline. L-Proline + NADP+ <=> (S)-1-Pyrroline-5-carboxylate + NADPH + H+ (R01251, EC 1.5.1.2). Catalysed by pyrroline-5-carboxylate reductase: CFSAN002069_06910.

Reaction sequence 16
1. Carbamoyl phosphate + L-Ornithine => L-Citrulline. Carbamoyl phosphate + L-Ornithine <=> Orthophosphate + L-Citrulline (R01398, EC 2.1.3.3). Catalysed by ornithine carbamoyltransferase: CFSAN002069_09850, CFSAN002069_09870.
2. L-Citrulline + L-Aspartate => N-(L-Arginino)succinate. ATP + L-Citrulline + L-Aspartate <=> AMP + Diphosphate + N-(L-Arginino)succinate (R01954, EC 6.3.4.5). Catalysed by argininosuccinate synthase: CFSAN002069_15725.
3. N-(L-Arginino)succinate => L-Arginine + Fumarate. N-(L-Arginino)succinate <=> Fumarate + L-Arginine (R01086, EC 4.3.2.1). Catalysed by argininosuccinate lyase: CFSAN002069_11475.

Reaction sequence 17
1. L-Serine => O-Acetyl-L-serine. L-Serine + Acetyl-CoA <=> O-Acetyl-L-serine + CoA (R00586, EC 2.3.1.30). Catalysed by serine O-acetyltransferase: cysE (CFSAN002069_13545).
2. O-Acetyl-L-serine + Hydrogen sulfide => L-Cysteine. O-Acetyl-L-serine + Hydrogen sulfide <=> L-Cysteine + Acetate (R00897, EC 2.5.1.47). Catalysed by cysteine synthase: CFSAN002069_06540, CFSAN002069_19610.

Reaction sequence 18 (genes listed for only part of it)
1. Pyruvate => (R)-2-Methylmalate. Reaction R07399.
2. (R)-2-Methylmalate => 2-Methylmaleate. (R)-2-Methylmalate <=> 2-Methylmaleate + H2O (R03896, EC 4.2.1.35). Catalysed by 3-isopropylmalate/(R)-2-methylmalate dehydratase large subunit: CFSAN002069_07190, CFSAN002069_08670; 3-isopropylmalate/(R)-2-methylmalate dehydratase small subunit: CFSAN002069_07185, leuD (CFSAN002069_08675).
3. 2-Methylmaleate => D-erythro-3-Methylmalate. 2-Methylmaleate + H2O <=> D-erythro-3-Methylmalate (R03898, EC 4.2.1.35). Catalysed by 3-isopropylmalate/(R)-2-methylmalate dehydratase large subunit: CFSAN002069_07190, CFSAN002069_08670; 3-isopropylmalate/(R)-2-methylmalate dehydratase small subunit: CFSAN002069_07185, leuD.
4. D-erythro-3-Methylmalate => 2-Oxobutanoate. 2-Oxobutanoate + CO2 + NADH + H+ <=> D-erythro-3-Methylmalate + NAD+ (R00994, EC 1.1.1.85). Catalysed by 3-isopropylmalate dehydrogenase: CFSAN002069_08665.

Reaction sequence 19 (genes listed for only part of it)
1. L-Methionine => S-Adenosyl-L-methionine. Orthophosphate + Diphosphate + S-Adenosyl-L-methionine <=> ATP + L-Methionine + H2O (R00177, EC 2.5.1.6). Catalysed by S-adenosylmethionine synthetase: CFSAN002069_16705.
2. S-Adenosyl-L-methionine => S-Adenosyl-L-homocysteine. Reaction R10404.
3. S-Adenosyl-L-homocysteine => S-Ribosyl-L-homocysteine. S-Adenosyl-L-homocysteine + H2O <=> S-Ribosyl-L-homocysteine + Adenine (R00194, EC 3.2.2.9). Catalysed by adenosylhomocysteine nucleosidase: CFSAN002069_08110.
4. S-Ribosyl-L-homocysteine => L-Homocysteine. S-Ribosyl-L-homocysteine <=> (S)-4,5-Dihydroxypentane-2,3-dione + L-Homocysteine (R01291, EC 4.4.1.21). Catalysed by S-ribosylhomocysteine lyase: CFSAN002069_18180.
5. L-Homocysteine => L-Cystathionine. Reaction R10305.
6. L-Cystathionine => L-Cysteine. Reaction R01001.

Further reactions
  N-Acetyl-L-citrulline => L-Citrulline. N-Acetyl-L-citrulline + H2O <=> Acetate + L-Citrulline (R09107, EC 3.5.1.16). Catalysed by acetylornithine deacetylase: CFSAN002069_11490.
  L-Threonine => 2-Oxobutanoate. L-Threonine <=> 2-Oxobutanoate + Ammonia (R00996, EC 4.3.1.19). Catalysed by threonine dehydratase: CFSAN002069_12510, CFSAN002069_15915.
  O-Phospho-L-homoserine => L-Threonine. O-Phospho-L-homoserine + H2O <=> L-Threonine + Orthophosphate (R01466, EC 4.2.3.1). Catalysed by threonine synthase: CFSAN002069_09190.
  Prephenate => L-Arogenate. Oxaloacetate + L-Arogenate <=> L-Aspartate + Prephenate (R01731, EC 2.6.1.57). Catalysed by aromatic-amino-acid transaminase: CFSAN002069_10860.
  L-Arogenate => L-Phenylalanine. L-Arogenate <=> L-Phenylalanine + H2O + CO2 (R00691, EC 4.2.1.51). Catalysed by chorismate mutase / prephenate dehydratase: pheA.
  D-Ribose 5-phosphate => 5-Phospho-alpha-D-ribose 1-diphosphate. ATP + D-Ribose 5-phosphate <=> AMP + 5-Phospho-alpha-D-ribose 1-diphosphate (R01049, EC 2.7.6.1). Catalysed by ribose-phosphate pyrophosphokinase: CFSAN002069_00045.
  3-Methyl-2-oxobutanoic acid => alpha-Isopropylmalate. alpha-Isopropylmalate + CoA <=> Acetyl-CoA + 3-Methyl-2-oxobutanoic acid + H2O (R01213, EC 2.3.3.13). Catalysed by 2-isopropylmalate synthase: CFSAN002069_08660.
  alpha-Isopropylmalate => (2R,3S)-3-Isopropylmalate. (2R,3S)-3-Isopropylmalate <=> alpha-Isopropylmalate (R10170, EC 4.2.1.33). Catalysed by 3-isopropylmalate/(R)-2-methylmalate dehydratase large subunit: CFSAN002069_07190, CFSAN002069_08670; 3-isopropylmalate/(R)-2-methylmalate dehydratase small subunit: CFSAN002069_07185, leuD.
  (2R,3S)-3-Isopropylmalate => 4-Methyl-2-oxopentanoate. (2R,3S)-3-Isopropylmalate + NAD+ <=> 4-Methyl-2-oxopentanoate + CO2 + NADH + H+ (R10052, EC 1.1.1.85). Catalysed by 3-isopropylmalate dehydrogenase: CFSAN002069_08665.
  L-Aspartate <=> Oxaloacetate. L-Aspartate + 2-Oxoglutarate <=> Oxaloacetate + L-Glutamate (R00355, EC 2.6.1.1). Catalysed by aspartate aminotransferase: CFSAN002069_04060.
  L-Aspartate => L-Asparagine. ATP + L-Aspartate + Ammonia <=> AMP + Diphosphate + L-Asparagine (R00483, EC 6.3.1.1). Catalysed by aspartate--ammonia ligase: CFSAN002069_12635.
  L-Aspartate => L-Asparagine. ATP + L-Aspartate + L-Glutamine + H2O <=> AMP + Diphosphate + L-Asparagine + L-Glutamate (R00578, EC 6.3.5.4). Catalysed by asparagine synthase (glutamine-hydrolysing): asnB (CFSAN002069_05440).
  L-Glutamate => L-Glutamine. ATP + L-Glutamate + Ammonia <=> ADP + Orthophosphate + L-Glutamine (R00253, EC 6.3.1.2). Catalysed by glutamine synthetase: glnA (CFSAN002069_12030).
  L-Glutamine => L-Glutamate. 2 L-Glutamate + NADP+ <=> L-Glutamine + 2-Oxoglutarate + NADPH + H+ (R00114, EC 1.4.1.13). Catalysed by glutamate synthase (NADPH) large chain: gltB (CFSAN002069_15515); glutamate synthase (NADPH) small chain: CFSAN002069_15510.
  L-Threonine <=> Glycine. L-Threonine <=> Glycine + Acetaldehyde (R00751, EC 4.1.2.48). Catalysed by threonine aldolase: CFSAN002069_04370.
  Glycine <=> L-Serine. 5,10-Methylenetetrahydrofolate + Glycine + H2O <=> Tetrahydrofolate + L-Serine (R00945, EC 2.1.2.1). Catalysed by glycine hydroxymethyltransferase: glyA (CFSAN002069_18990).
  L-Serine => Pyruvate. L-Serine <=> Pyruvate + Ammonia (R00220, EC 4.3.1.17, 4.3.1.19). Catalysed by L-serine dehydratase: CFSAN002069_15935, CFSAN002069_17365, CFSAN002069_20850, CFSAN002069_22705; threonine dehydratase: CFSAN002069_12510, CFSAN002069_15915.
  2-Oxoglutarate <=> L-Glutamate. L-Alanine + 2-Oxoglutarate <=> Pyruvate + L-Glutamate (R00258, EC 2.6.1.2). Catalysed by alanine-synthesizing transaminase: CFSAN002069_20200.
  (S)-1-Pyrroline-5-carboxylate => L-Proline. L-Proline + NAD+ <=> (S)-1-Pyrroline-5-carboxylate + NADH + H+ (R01248, EC 1.5.1.2). Catalysed by pyrroline-5-carboxylate reductase: CFSAN002069_06910.
  O-Phospho-L-serine => L-Cysteine. O-Phospho-L-serine + Hydrogen sulfide <=> L-Cysteine + Orthophosphate (R07274, EC 2.5.1.47). Catalysed by cysteine synthase: CFSAN002069_06540, CFSAN002069_19610.
  O-Acetyl-L-serine => S-Sulfo-L-cysteine. O-Acetyl-L-serine + Thiosulfate <=> S-Sulfo-L-cysteine + Acetate (R03132, EC 2.5.1.144). Catalysed by S-sulfo-L-cysteine synthase (O-acetyl-L-serine-dependent): cysM (CFSAN002069_19555).
  L-Histidinol => L-Histidine. L-Histidinol + 2 NAD+ + H2O <=> L-Histidine + 2 NADH + 2 H+ (R01158, EC 1.1.1.23). Catalysed by histidinol dehydrogenase: hisD.
  L-Leucine <=> 4-Methyl-2-oxopentanoate. L-Leucine + 2-Oxoglutarate <=> 4-Methyl-2-oxopentanoate + L-Glutamate (R01090, EC 2.6.1.42). Catalysed by branched-chain amino acid aminotransferase: CFSAN002069_12520.

The pathway described above: Biosynthesis of amino acids - Salmonella enterica subsp. enterica serovar Heidelberg CFSAN002069
KEGG pathway senh01230
Class: Pathway map

Modules complete in this genome
  Valine/isoleucine biosynthesis, pyruvate => valine / 2-oxobutanoate => isoleucine (M00019)
  Serine biosynthesis, glycerate-3P => serine (M00020)
  Cysteine biosynthesis, serine => cysteine (M00021)
  Shikimate pathway, phosphoenolpyruvate + erythrose-4P => chorismate (M00022)
  Tryptophan biosynthesis, chorismate => tryptophan (M00023)
  Phenylalanine biosynthesis, chorismate => phenylpyruvate => phenylalanine (M00024)
  Tyrosine biosynthesis, chorismate => HPP => tyrosine (M00025)
  Histidine biosynthesis, PRPP => histidine (M00026)
  Ornithine biosynthesis, glutamate => ornithine (M00028)
  Formaldehyde assimilation, ribulose monophosphate pathway (M00345)
  Citrate cycle, first carbon oxidation, oxaloacetate => 2-oxoglutarate (M00010)
  Glycolysis, core module involving three-carbon compounds (M00002)
  PRPP biosynthesis, ribose-5P => PRPP (M00005)
  Pentose phosphate pathway, non-oxidative phase, fructose-6P => ribose-5P (M00007)
  Proline biosynthesis, glutamate => proline (M00015)
  Lysine biosynthesis, succinyl-DAP pathway, aspartate => lysine (M00016)
  Methionine biosynthesis, aspartate => homoserine => methionine (M00017)
  Threonine biosynthesis, aspartate => homoserine => threonine (M00018)
  Isoleucine biosynthesis, threonine => 2-oxobutanoate => isoleucine (M00570)
  Pentose phosphate pathway, archaea, fructose-6P => ribose-5P (M00580)
  Leucine biosynthesis, 2-oxoisovalerate => 2-oxoisocaproate (M00432)
  Arginine biosynthesis, ornithine => arginine (M00844)
